bin_26_operams (gzampieri/coco_paper): Amino Acid Metabolism
Organism: an organism or community that the file does not name
6 reactions and 6 genes.
The model file names no subsystems; reactions are grouped by the subsystem or pathway that their identifiers have in BiGG, VMH, KEGG or MetaCyc, so a group may be only a fragment of its pathway.

reaction | equation | compartment | EC | gene rule | PMID
LDAPAT: LL-diaminopimelate aminotransferase | LL-2,6-Diaminoheptanedioate + 2-Oxoglutarate => L-Glutamate + H+ + H2O + 2,3,4,5-Tetrahydrodipicolinate | cytosol | 2.6.1.83 | bin_26_operams__1_353 | -
ORNTAC: Ornithine transacetylase | N2-Acetyl-L-ornithine + L-Glutamate <=> N-Acetyl-L-glutamate + Ornithine | cytosol | 2.3.1.35 | bin_26_operams__1_351 | -
PACCOAL2: Phenylacetate-CoA ligase (hydroxyphenylacetate) | ATP + CoA + 4-Hydroxyphenylacetate => AMP + Diphosphate + 4 Hydroxyphenylacetyl CoA C29H42N7O18P3S | cytosol | 6.2.1.- | bin_26_operams__1_309 | -
PACCOAL3: Phenylacetate-CoA ligase (indoleacetate) | ATP + CoA + Indole 3 acetate => AMP + Diphosphate + S-2-(indol-3-yl)acetyl-CoA | cytosol | - | bin_26_operams__1_309 | -
PLPS: Pyridoxal-5-phosphate synthase | Glyceraldehyde 3-phosphate + L-Glutamine + Alpha-D-Ribose 5-phosphate => L-Glutamate + H+ + 3 H2O + Phosphate + Pyridoxal 5'-phosphate | cytosol | - | bin_26_operams__13_27 or (bin_26_operams__5_101 and bin_26_operams__6_159) | -
STPT1: Phosphoserine:homoserine phosphotransferase | L-Homoserine + O-Phospho-L-serine => O-Phospho-L-homoserine + L-Serine | cytosol | - | - | -

Genes: bin_26_operams__1_353, bin_26_operams__1_351, bin_26_operams__1_309, bin_26_operams__13_27, bin_26_operams__5_101, bin_26_operams__6_159